One subsystem of AGORA2 Escherichia coli MS 107 1, a genome-scale metabolic model of Escherichia coli MS 107 1, version 2.01: 39 reactions and 37 genes.

1. R07384
   CMP + 2 H+ + Plasmenylethanolamine ⇌ 1-Alkenyl-2-acylglycerol + CDP-ethanolamine(1-)  (cytosol)
   Genes: WP_000964131.1 or HMPREF9345_RS17710

2. Ethanolamine ammonia-lyase, EC 4.3.1.7
   Ethanolamine → Acetaldehyde + Ammonium  (cytosol)
   Genes: (HMPREF9345_RS12320 or WP_000769961.1) or (HMPREF9345_RS12315 or WP_000372364.1) or (HMPREF9345_RS14505 or WP_000423729.1)

3. Ethanolamine phosphorylase, EC 4.99.1.-
   Ethanolamine + phosphate → (2-Aminoethyl)phosphonate + Hydrogen peroxide  (cytosol)
   Genes: HMPREF9345_RS20800

4. glucosamine-1-phosphate N-acetyltransferase, EC 2.3.1.157
   Acetyl-CoA + D-Glucosamine 1-phosphate → N-Acetyl-D-glucosamine 1-phosphate + CoA + H+  (cytosol)
   Genes: 679207.4.27_5_4.peg

5. glutamine synthetase (uaaAgld), EC 6.3.1.2
   ATP + Ammonium + Undecaprenyl-diphospho-N-acetylmuramoyl-(N-acetylglucosamine)-L-alanyl-D-glutamyl-L-lysyl-D-alanyl-D-alanine → ADP + H+ + phosphate + Undecaprenyl-diphospho-N-acetylmuramoyl-(N-acetylglucosamine)-L-alanyl-D-glutaminyl-L-lysyl-D-alanyl-D-alanine  (cytosol)
   Genes: HMPREF9345_RS03950

6. 3-hydroxybutyryl-CoA dehydrogenase, EC 1.1.1.157
   3-hydroxyadipyl-CoA + NAD+ → 2 H+ + NADH + 3-Oxoadipyl-CoA  (cytosol)

7. Hexadecanoyl(palmitoyl)-glycerol-3-phosphate O-acyltransferase
   Glycerol 3-phosphate + fa6coa,Iso-C16:0 CoA Isohexadecanoyl-CoA ⇌ 1-hexadecanoyl-sn-glycerol 3-phosphate + CoA  (cytosol)
   Genes: (WP_001272796.1 or HMPREF9345_RS09490) or (HMPREF9345_RS14715 and HMPREF9345_RS05720)

8. phosphoglucosamine mutase, EC 5.4.2.10
   D-Glucosamine 1-phosphate ⇌ D-Glucosamine 6-phosphate  (cytosol)
   Genes: 679207.4.2560_3.peg

9. Stearoyl-glycerol-3-phosphate O-acyltransferase
   Glycerol 3-phosphate + Stearoyl-CoA (n-C18:0CoA) → 1-octadecanoyl-sn-glycerol 3-phosphate + CoA  (cytosol)
   Genes: (WP_001272796.1 or HMPREF9345_RS09490) or (HMPREF9345_RS05720 and HMPREF9345_RS14715)

10. Tetradecanoyl-CoA(myristoyl)-glycerol-3-phosphate O-acyltransferase
   Glycerol 3-phosphate + Tetradecanoyl-CoA (n-C14:0CoA) ⇌ 1-tetradecanoyl-sn-glycerol 3-phosphate + CoA  (cytosol)
   Genes: (WP_001272796.1 or HMPREF9345_RS09490) or (HMPREF9345_RS05720 and HMPREF9345_RS14715)

11. dTDP-4-amino-4,6-dideoxy-D-glucose transaminase, EC 2.6.1.59
   dTDP-4-dehydro-6-deoxy-alpha-D-glucose(2-) + L-glutamate → 2-Oxoglutarate + dTDP-4-amino-4,6-dideoxy-D-galactose  (cytosol)
   Genes: HMPREF9345_RS06115

12. dTDP-4-amino-4,6-dideoxy-D-glucose acetyltransferase, EC 2.3.1.210
   Acetyl-CoA + dTDP-4-amino-4,6-dideoxy-D-galactose → CoA + dTDP-4-acetamido-4,6-dideoxy-D-galactose + H+  (cytosol)
   Genes: HMPREF9345_RS06110

13. DTDP-4-Dehydrorhamnose 3, 5-Epimerase, EC 5.1.3.13
   dTDP-4-dehydro-6-deoxy-alpha-D-glucose(2-) → dTDP-4-dehydro-6-deoxy-L-mannose(2-)  (cytosol)

14. myristoyl-lipoteichoic acid synthesis (n=24), linked, N-acetylglucosamine substituted, EC 2.7.8.-
   Myristoyllipoteichoic acid (n=24), linked, unsubstituted + 24 UDP-N-acetyl-alpha-D-glucosamine(2-) ⇌ 24 H+ + Myristoyllipoteichoic acid (n=24), linked, N-acetyl-D-glucosamine + 24 UDP  (cytosol)
   Genes: HMPREF9345_RS06080

15. palmitoyl-lipoteichoic acid synthesis (n=24), linked, N-acetylglucosamine substituted, EC 2.7.8.-
   Palmitoyllipoteichoic acid (n=24), linked, unsubstituted + 24 UDP-N-acetyl-alpha-D-glucosamine(2-) ⇌ 24 H+ + Palmitoyllipoteichoic acid (n=24), linked, N-acetyl-D-glucosamine + 24 UDP  (cytosol)
   Genes: HMPREF9345_RS06080

16. stearoyl-lipoteichoic acid synthesis (n=24), linked, N-acetylglucosamine substituted, EC 2.7.8.-
   Stearoyllipoteichoic acid (n=24), linked, unsubstituted + 24 UDP-N-acetyl-alpha-D-glucosamine(2-) ⇌ 24 H+ + Stearoyllipoteichoic acid (n=24), linked, N-acetyl-D-glucosamine + 24 UDP  (cytosol)
   Genes: HMPREF9345_RS06080

17. anteisopentadecanoyl-lipoteichoic acid synthesis (n=24), linked, N-acetylglucosamine substituted, EC 2.7.8.-
   Anteisopentadecanoyllipoteichoic acid (n=24), linked, unsubstituted + 24 UDP-N-acetyl-alpha-D-glucosamine(2-) ⇌ Anteisopentadecanoyllipoteichoic acid (n=24), linked, N-acetyl-D-glucosamine + 24 H+ + 24 UDP  (cytosol)
   Genes: HMPREF9345_RS06080

18. anteisoheptadecanoyl-lipoteichoic acid synthesis (n=24), linked, N-acetylglucosamine substituted, EC 2.7.8.-
   Anteisoheptadecanoyllipoteichoic acid (n=24), linked, unsubstituted + 24 UDP-N-acetyl-alpha-D-glucosamine(2-) ⇌ Anteisoheptadecanoyllipoteichoic acid (n=24), linked, N-acetyl-D-glucosamine + 24 H+ + 24 UDP  (cytosol)
   Genes: HMPREF9345_RS06080

19. isotetradecanoyl-lipoteichoic acid synthesis (n=24), linked, N-acetylglucosamine substituted, EC 2.7.8.-
   Isotetradecanoyllipoteichoic acid (n=24), linked, unsubstituted + 24 UDP-N-acetyl-alpha-D-glucosamine(2-) ⇌ 24 H+ + Isotetradecanoyllipoteichoic acid (n=24), linked, N-acetyl-D-glucosamine + 24 UDP  (cytosol)
   Genes: HMPREF9345_RS06080

20. isopentadecanoyl-lipoteichoic acid synthesis (n=24), linked, N-acetylglucosamine substituted, EC 2.7.8.-
   Isopentadecanoyllipoteichoic acid (n=24), linked, unsubstituted + 24 UDP-N-acetyl-alpha-D-glucosamine(2-) ⇌ 24 H+ + Isopentadecanoyllipoteichoic acid (n=24), linked, N-acetyl-D-glucosamine + 24 UDP  (cytosol)
   Genes: HMPREF9345_RS06080

21. isohexadecanoyl-lipoteichoic acid synthesis (n=24), linked, N-acetylglucosamine substituted, EC 2.7.8.-
   Isohexadecanoyllipoteichoic acid (n=24), linked, unsubstituted + 24 UDP-N-acetyl-alpha-D-glucosamine(2-) ⇌ 24 H+ + Isohexadecanoyllipoteichoic acid (n=24), linked, N-acetyl-D-glucosamine + 24 UDP  (cytosol)
   Genes: HMPREF9345_RS06080

22. isoheptadecanoyl-lipoteichoic acid synthesis (n=24), linked, N-acetylglucosamine substituted, EC 2.7.8.-
   Isoheptadecanoyllipoteichoic acid (n=24), linked, unsubstituted + 24 UDP-N-acetyl-alpha-D-glucosamine(2-) ⇌ 24 H+ + Isoheptadecanoyllipoteichoic acid (n=24), linked, N-acetyl-D-glucosamine + 24 UDP  (cytosol)
   Genes: HMPREF9345_RS06080

23. UDP-N-acetylenolpyruvoylglucosamine reductase, EC 1.1.1.158
   H+ + NADPH + UDP-N-acetyl-3-O-(1-carboxyvinyl)-D-glucosamine → NADP+ + UDP-N-acetylmuramate  (cytosol)
   Genes: HMPREF9345_RS00140 or WP_001016695.1

24. UDP-N-acetylmuramoyl-L-alanine synthetase, EC 6.3.2.8
   L-alanine + ATP + UDP-N-acetylmuramate → ADP + H+ + phosphate + UDP-N-acetylmuramoyl-L-alanine  (cytosol)
   Genes: HMPREF9345_RS17690 or (WP_000919231.1 or WP_000044868.1)

25. UDP-N-acetylmuramoyl-L-alanyl-D-glutamate synthetase, EC 6.3.2.9
   ATP + D-Glutamate + UDP-N-acetylmuramoyl-L-alanine → ADP + H+ + phosphate + UDP-N-acetylmuramoyl-L-alanyl-D-glutamate  (cytosol)
   Genes: HMPREF9345_RS17705

26. UDP-N-acetylmuramoyl-L-alanyl-D-glutamate:L-lysine ligase
   ATP + L-lysine + UDP-N-acetylmuramoyl-L-alanyl-D-glutamate ⇌ ADP + H+ + phosphate + UDP-N-acetylmuramoyl-L-alanyl-alpha-D-glutamyl-L-lysine  (cytosol)
   Genes: WP_000192748.1 or HMPREF9345_RS19885

27. UDP-N-acetylmuramoyl-L-alanyl-D-glutamyl-meso-2,6-diaminopimelate synthetase, EC 6.3.2.13
   meso-2,6-Diaminoheptanedioate + ATP + UDP-N-acetylmuramoyl-L-alanyl-D-glutamate → ADP + H+ + phosphate + UDP-N-acetylmuramoyl-L-alanyl-D-gamma-glutamyl-meso-2,6-diaminopimelate  (cytosol)
   Genes: HMPREF9345_RS17720

28. UDP-N-acetylmuramoyl-L-alanyl-D-glutamyl-meso-2,6-diaminopimeloyl-D-alanyl-D-alanine synthetase, EC 6.3.2.15
   D-Alanyl-D-alanine + ATP + UDP-N-acetylmuramoyl-L-alanyl-D-gamma-glutamyl-meso-2,6-diaminopimelate → ADP + H+ + phosphate + UDP-N-acetylmuramoyl-L-alanyl-D-glutamyl-meso-2,6-diaminopimeloyl-D-alanyl-D-alanine  (cytosol)

29. phospho-N-acetylmuramoyl-pentapeptide-transferase (meso-2,6-diaminopimelate), EC 2.7.8.13
   Undecaprenyl phosphate + UDP-N-acetylmuramoyl-L-alanyl-D-glutamyl-meso-2,6-diaminopimeloyl-D-alanyl-D-alanine → Undecaprenyl-diphospho-N-acetylmuramoyl-L-alanyl-D-glutamyl-meso-2,6-diaminopimeloyl-D-alanyl-D-alanine + UMP  (cytosol)
   Genes: WP_000964131.1 or HMPREF9345_RS17710

30. UDP-N-acetylglucosamine-N-acetylmuramyl-(pentapeptide)pyrophosphoryl-undecaprenol N-acetylglucosamine transferase, EC 2.4.1.227
   UDP-N-acetyl-alpha-D-glucosamine(2-) + Undecaprenyl-diphospho-N-acetylmuramoyl-L-alanyl-D-glutamyl-meso-2,6-diaminopimeloyl-D-alanyl-D-alanine → H+ + Undecaprenyl-diphospho-N-acetylmuramoyl-(N-acetylglucosamine)-L-ala-D-glu-meso-2,6-diaminopimeloyl-D-ala-D-ala + UDP  (cytosol)
   Genes: HMPREF9345_RS17695 or WP_000016559.1

31. glutamine synthetase (uaagmda), EC 6.3.1.2
   ATP + Ammonium + Undecaprenyl-diphospho-N-acetylmuramoyl-(N-acetylglucosamine)-L-ala-D-glu-meso-2,6-diaminopimeloyl-D-ala-D-ala → ADP + H+ + phosphate + Undecaprenyl-diphospho-N-acetylmuramoyl-(N-acetylglucosamine)-L-alanyl-D-glutaminyl-meso-2,6-diaminopimeloyl-D-alanyl-D-alanine  (cytosol)
   Genes: HMPREF9345_RS03950

32. Peptidoglycan subunit synthesis
   Peptidoglycan polymer (n-1 subunits) + H+ + Undecaprenyl-diphospho-N-acetylmuramoyl-(N-acetylglucosamine)-L-ala-D-glu-meso-2,6-diaminopimeloyl-D-ala-D-ala → Peptidoglycan polymer (n subunits) + CO2 + Undecaprenyl diphosphate  (cytosol)
   Genes: HMPREF9345_RS17415 or HMPREF9345_RS20905

33. undecaprenyl-diphosphatase, EC 3.6.1.27
   H2O + Undecaprenyl diphosphate → H+ + phosphate + Undecaprenyl phosphate  (cytosol)
   Genes: WP_001305111.1 or HMPREF9345_RS05730 or WP_000892317.1

34. UDP-N-acetylglucosamine:undecaprenylphosphate N-acetylglucosamine -1-phosphate transferase, EC 2.7.8.33
   UDP-N-acetyl-alpha-D-glucosamine(2-) + Undecaprenyl phosphate → UMP + Undecaprenyl diphospho N-acetyl-glucosamine  (cytosol)
   Genes: HMPREF9345_RS06080

35. phospho-N-acetylmuramoyl-pentapeptide-transferase (gamma-glutamate), EC 2.7.8.13
   UDP-N-acetylmuramoyl-L-alanyl-gamma-D-glutamyl-L-lysyl-D-alanyl-D-alanine + Undecaprenyl phosphate → Undecaprenyl-diphospho-N-acetylmuramoyl-L-alanyl-gamma-D-glutamyl-L-lysyl-D-alanyl-D-alanine + UMP  (cytosol)
   Genes: HMPREF9345_RS17710 or WP_000964131.1

36. UDP-N-acetylglucosamine-N-acetylmuramyl-(pentapeptide)pyrophosphoryl-undecaprenol N-acetylglucosamine transferase, EC 2.4.1.227
   Undecaprenyl-diphospho-N-acetylmuramoyl-L-alanyl-gamma-D-glutamyl-L-lysyl-D-alanyl-D-alanine + UDP-N-acetyl-alpha-D-glucosamine(2-) → H+ + Undecaprenyl-diphospho-N-acetylmuramoyl-(N-acetylglucosamine)-L-alanyl-gamma-D-glutamyl-L-lysyl-D-alanyl-D-alanine + UDP  (cytosol)
   Genes: WP_000016559.1 or HMPREF9345_RS17695

37. glutamine synthetase (uaaGgla), EC 6.3.1.2
   ATP + Ammonium + Undecaprenyl-diphospho-N-acetylmuramoyl-(N-acetylglucosamine)-L-alanyl-gamma-D-glutamyl-L-lysyl-D-alanyl-D-alanine → ADP + H+ + phosphate + Undecaprenyl-diphospho-N-acetylmuramoyl-(N-acetylglucosamine)-L-alanyl-D-isoglutaminyl-L-lysyl-D-alanyl-D-alanine  (cytosol)
   Genes: HMPREF9345_RS03950

38. Undecaprenyl diphosphate synthase, EC 2.5.1.31
   Farnesyl diphosphate + 8 Isopentenyl diphosphate → 8 Diphosphate + Undecaprenyl diphosphate  (cytosol)
   Genes: HMPREF9345_RS17300

39. URFGTT, EC 2.1.1.-
   2-Octaprenyl-6-methoxy-1,4-benzoquinone + S-Adenosyl-L-methionine → 2-Octaprenyl-3-methyl-6-methoxy-1,4-benzoquinone + S-Adenosyl-L-homocysteine + H+  (cytosol)
   Genes: 679207.4.3642_13.peg

Genes: HMPREF9345_RS06080, WP_000192748.1, HMPREF9345_RS19885, WP_000964131.1, HMPREF9345_RS17710, HMPREF9345_RS12320, WP_000769961.1, HMPREF9345_RS12315, WP_000372364.1, HMPREF9345_RS14505, WP_000423729.1, HMPREF9345_RS20800, 679207.4.27_5_4.peg, HMPREF9345_RS03950, WP_001272796.1, HMPREF9345_RS09490, HMPREF9345_RS14715, HMPREF9345_RS05720, HMPREF9345_RS17415, HMPREF9345_RS20905, 679207.4.2560_3.peg, HMPREF9345_RS06110, HMPREF9345_RS06115, HMPREF9345_RS17720, WP_000016559.1, HMPREF9345_RS17695, HMPREF9345_RS17705, HMPREF9345_RS17690, WP_000919231.1, WP_000044868.1, HMPREF9345_RS00140, WP_001016695.1, WP_001305111.1, HMPREF9345_RS05730, WP_000892317.1, HMPREF9345_RS17300, 679207.4.3642_13.peg

Subsystem: Cell wall biosynthesis